Glycine and Serine Metabolism in Escherichia coli str. K-12 substr. MG1655
Subsystem of BW25113 (Rodri-rf/Metabolic_engineering_weird_tests), a genome-scale metabolic model of Escherichia coli str. K-12 substr. MG1655. It holds 18 reactions and 20 genes.
The model file names no subsystems; reactions are grouped by the subsystem or pathway that their identifiers have in BiGG, VMH, KEGG or MetaCyc, so a group may be only a fragment of its pathway.

reaction | equation | compartment | EC | gene rule | PMID
L-threonine dehydrogenase | Nicotinamide adenine dinucleotide + L-Threonine → L-2-Amino-3-oxobutanoate + H+ + Nicotinamide adenine dinucleotide - reduced | cytosol | 1.1.1.103 | tdh or yiaY | -
Glycine C-acetyltransferase | Acetyl-CoA + Glycine ⇌ L-2-Amino-3-oxobutanoate + Coenzyme A | cytosol | 2.3.1.29, 2.3.1.37 | kbl | -
Glycerate kinase | ATP + (R)-Glycerate → D-Glycerate 2-phosphate + ADP + H+ | cytosol | 2.7.1.31, 2.7.1.165 | garK | -
(S)-alpha-hydroxyglutarate dehydrogenase | (S)-2-Hydroxyglutarate + Nicotinamide adenine dinucleotide ⇌ 2-Oxoglutarate + H+ + Nicotinamide adenine dinucleotide - reduced | cytosol | 1.1.1.272, 1.1.1.399 | serA | -
(R)-alpha-hydroxyglutarate dehydrogenase | Nicotinamide adenine dinucleotide + (R)-2-Hydroxyglutarate ⇌ 2-Oxoglutarate + H+ + Nicotinamide adenine dinucleotide - reduced | cytosol | - | serA | -
Phospho-L-serine phosphatase (periplasmic) | H2O + O-Phospho-L-serine → Phosphate + L-Serine | periplasm | 3.1.3.3 | aphA or phoA | -
Sarcosine oxidase | H2O + O2 + Sarcosine → Formaldehyde + Glycine + Hydrogen peroxide | cytosol | 1.5.3.1 | solA | -
Glycine hydroxymethyltransferase, reversible | L-Serine + 5,6,7,8-Tetrahydrofolate ⇌ Glycine + H2O + 5,10-Methylenetetrahydrofolate | cytosol | 2.1.2.1 | glyA | -
4-hydroxy-L-threonine aldolase | 4-Hydroxy-L-threonine ⇌ Glycolaldehyde + Glycine | cytosol | - | ltaE | -
N-methyltryptophan oxidase | N-Methyltryptophan + H2O + O2 → Formaldehyde + Hydrogen peroxide + L-Tryptophan | cytosol | 1.5.3.2 | solA | -
Phosphoglycerate dehydrogenase | 3-Phospho-D-glycerate + Nicotinamide adenine dinucleotide → 3-Phosphohydroxypyruvate + H+ + Nicotinamide adenine dinucleotide - reduced | cytosol | 1.1.1.95 | serA | -
Phosphoserine transaminase | 3-Phosphohydroxypyruvate + L-Glutamate → 2-Oxoglutarate + O-Phospho-L-serine | cytosol | 2.6.1.52 | serC | -
Phosphoserine phosphatase (L-serine) | H2O + O-Phospho-L-serine → Phosphate + L-Serine | cytosol | 3.1.3.3 | serB | -
L-serine deaminase | L-Serine → Ammonium + Pyruvate | cytosol | 4.3.1.15, 4.3.1.19, 4.3.1.17 | tdcG or sdaA or sdaB or tnaA or tdcB | -
L-serine dehydrogenase | Nicotinamide adenine dinucleotide phosphate + L-Serine ⇌ 2-Aminomalonate semialdehyde + H+ + Nicotinamide adenine dinucleotide phosphate - reduced | cytosol | 1.1.1.276 | ydfG | -
D-serine dehydrogenase | Nicotinamide adenine dinucleotide phosphate + D-Serine ⇌ 2-Aminomalonate semialdehyde + H+ + Nicotinamide adenine dinucleotide phosphate - reduced | cytosol | - | ydfG | -
D-serine deaminase | D-Serine → Ammonium + Pyruvate | cytosol | 4.3.1.18 | dsdA | -
S-2-hydroxyglutarate oxidase | (S)-2-Hydroxyglutarate + O2 → 2-Oxoglutarate + Hydrogen peroxide | cytosol | - | lhgD | -